Path2Models BMID000000142100: Glycine, serine and threonine metabolism
Organism: Chlamydia psittaci C19/98
8 reactions and 6 genes.
The model assigns no subsystems; reactions are grouped by the KEGG pathway of their KEGG reaction, so a group may be only a fragment of its pathway. Arrows are two-way because the pipeline did not curate directions.

reaction | equation | compartment | EC | gene rule | PMID
MNXR4195_i: 2-Phospho-D-glycerate 2,3-phosphomutase | 3-phospho-D-glycerate ⇌ 2-phospho-D-glycerate | intracellular | 5.4.2.1, 5.4.2.4 | CPS0C_0976 | -
MNXR861_i: ATP:L-aspartate 4-phosphotransferase | ATP + L-aspartate(1-) ⇌ 4-phosphonato-L-aspartic acid(2-) + ADP | intracellular | 2.7.2.4 | CPS0C_0772 | -
MNXR832_i: L-Aspartate-4-semialdehyde:NADP+ oxidoreductase (phosphorylating) | H(+) + 4-phosphonato-L-aspartic acid(2-) + NADPH ⇌ L-aspartate 4-semialdehyde + NADP(+) + phosphate | intracellular | 1.2.1.11 | CPS0C_0773 | -
MNXR2572_i: dihydrolipoylprotein:NAD+ oxidoreductase | H(+) + NADH(2-) + lipoylprotein ⇌ dihydrolipoylprotein + NAD(+) | intracellular | 1.8.1.4 | CPS0C_1007 | -
MNXR55550_i: S-aminomethyldihydrolipoylprotein:(6S)-tetrahydrofolate aminomethyltransferase (ammonia-forming) | NH4(+) + dihydrolipoylprotein + (6R)-5,10-methylenetetrahydrofolate ⇌ (6S)-5,6,7,8-tetrahydrofolate + S(8)-aminomethyldihydrolipoylprotein | intracellular | 2.1.2.10 | CPS0C_0254 | -
MNXR2619_i: 5,10-Methylenetetrahydrofolate:glycine hydroxymethyltransferase | (6R)-5,10-methylenetetrahydrofolate + H2O + glycine ⇌ L-serine + (6S)-5,6,7,8-tetrahydrofolate | intracellular | 2.1.2.1 | CPS0C_0254 | -
MNXR58187_i: CDP-diacylglycerol:L-serine 3-phosphatidyltransferase | H(+) + CMP + 3-sn-phosphatidyl-L-serine ⇌ a CDP-diacylglycerol + L-serine | intracellular | 2.7.8.8 | CPS0C_0846 | -
MNXR5465_i: L-Serine:glyoxylate aminotransferase | L-serine + glyoxylate ⇌ glycine + 3-hydroxypyruvate | intracellular | 2.6.1.45 | CPS0C_0254 | -